Pathway: Ubiquinone and other terpenoid-quinone biosynthesis - Mycobacterium sp. MOTT36Y
KEGG pathway mmm00130
Organism: Mycobacterium sp. MOTT36Y (Prokaryotes > Bacteria > Actinomycetota > Mycobacterium)
Genes are placed on KEGG's reference pathway by orthology. The organism may not use every step.
Class: Metabolism > Metabolism of cofactors and vitamins

Ubiquinone (UQ), also called coenzyme Q, and plastoquinone (PQ) are electron carriers in oxidative phosphorylation and photosynthesis, respectively. The quinoid nucleus of ubiquinone is derived from the shikimate pathway; 4-hydroxybenzoate is directly formed from chorismate in bacteria, while it can be formed from either chorismate or tyrosine in yeast. The following biosynthesis of terpenoid moiety involves reactions of prenylation, decarboxylation, and three hydroxylations alternating with three methylations. The order of these reactions are somewhat different between bacteria and yeast. Phylloquinone (vitamin K1), menaquinone (vitamin K2), and tocopherol (vitamin E) are fat-soluble vitamins. Phylloquinone is a compound present in all photosynthetic plants serving as a cofactor for photosystem I-mediated electron transport. Menaquinone is an obligatory component of the electron-transfer pathway in bacteria.

## Menaquinone biosynthesis, chorismate (+ polyprenyl-PP) => menaquinol (module M00116, partly present)
Step 1: Chorismate <=> Isochorismate (R01717, EC 5.4.4.2). Catalysed by isochorismate synthase: W7S_20050.
Step 2: Isochorismate => 2-Succinyl-5-enolpyruvyl-6-hydroxy-3-cyclohexene-1-carboxylate. Isochorismate + 2-Oxoglutarate <=> 2-Succinyl-5-enolpyruvyl-6-hydroxy-3-cyclohexene-1-carboxylate + CO2 (R08165, EC 2.2.1.9). Catalysed by 2-succinyl-5-enolpyruvyl-6-hydroxy-3-cyclohexene-1-carboxylate synthase: W7S_22515.
Step 3: 2-Succinyl-5-enolpyruvyl-6-hydroxy-3-cyclohexene-1-carboxylate => (1R,6R)-6-Hydroxy-2-succinylcyclohexa-2,4-diene-1-carboxylate. Reaction R08166. No gene is listed for this step.
Step 4: (1R,6R)-6-Hydroxy-2-succinylcyclohexa-2,4-diene-1-carboxylate => 2-Succinylbenzoate. 2-Succinylbenzoate + H2O <=> (1R,6R)-6-Hydroxy-2-succinylcyclohexa-2,4-diene-1-carboxylate (R04031, EC 4.2.1.113). Catalysed by o-succinylbenzoate synthase: W7S_22525.
Step 5: 2-Succinylbenzoate => 2-Succinylbenzoyl-CoA. ATP + 2-Succinylbenzoate + CoA <=> AMP + Diphosphate + 2-Succinylbenzoyl-CoA (R04030, EC 6.2.1.26). Catalysed by o-succinylbenzoate---CoA ligase: W7S_22600.
Step 6: 2-Succinylbenzoyl-CoA <=> 1,4-Dihydroxy-2-naphthoyl-CoA. 2-Succinylbenzoyl-CoA <=> 1,4-Dihydroxy-2-naphthoyl-CoA + H2O (R07263, EC 4.1.3.36). Catalysed by naphthoate synthase: W7S_22570.
Step 7: 1,4-Dihydroxy-2-naphthoyl-CoA => 1,4-Dihydroxy-2-naphthoate. 1,4-Dihydroxy-2-naphthoyl-CoA + H2O <=> 1,4-Dihydroxy-2-naphthoate + CoA (R07262, EC 3.1.2.28). Catalysed by 1,4-dihydroxy-2-naphthoyl-CoA hydrolase: W7S_13100.
Step 8: 1,4-Dihydroxy-2-naphthoate + all-trans-Polyprenyl diphosphate => Demethylmenaquinol. all-trans-Polyprenyl diphosphate + 1,4-Dihydroxy-2-naphthoate <=> Demethylmenaquinol + Diphosphate + CO2 (R10757, EC 2.5.1.74). Catalysed by 1,4-dihydroxy-2-naphthoate polyprenyltransferase: W7S_22640.
Step 9: Demethylmenaquinol => Menaquinol. Demethylmenaquinol + S-Adenosyl-L-methionine <=> Menaquinol + S-Adenosyl-L-homocysteine (R09736, EC 2.1.1.163). Catalysed by demethylmenaquinone methyltransferase / 2-methoxy-6-polyprenyl-1,4-benzoquinol methylase: ubiE (W7S_22495).

## Further reactions
2-Methoxy-6-all-trans-polyprenyl-1,4-benzoquinol => 5-Methoxy-2-methyl-3-(all-trans-polyprenyl)benzene-1,4-diol. S-Adenosyl-L-methionine + 2-Methoxy-6-all-trans-polyprenyl-1,4-benzoquinol <=> S-Adenosyl-L-homocysteine + 5-Methoxy-2-methyl-3-(all-trans-polyprenyl)benzene-1,4-diol (R09737, EC 2.1.1.201). Catalysed by demethylmenaquinone methyltransferase / 2-methoxy-6-polyprenyl-1,4-benzoquinol methylase: ubiE.
4-Hydroxy-3-polyprenylbenzoate => 2-Polyprenylphenol. 2-Polyprenylphenol + CO2 <=> 4-Hydroxy-3-polyprenylbenzoate (R04985, EC 4.1.1.98). Catalysed by flavin prenyltransferase: W7S_19840.
Phylloquinone => Phylloquinol. Phylloquinone + NADH + H+ <=> Phylloquinol + NAD+ (R03816, EC 1.6.5.2). Catalysed by NAD(P)H dehydrogenase (quinone): W7S_18350; NAD(P)H dehydrogenase (quinone): W7S_08045.
Menaquinone => Menaquinol. Menaquinone + H+ + NADH <=> Menaquinol + NAD+ (R02964, EC 1.6.5.2). Catalysed by NAD(P)H dehydrogenase (quinone): W7S_18350; NAD(P)H dehydrogenase (quinone): W7S_08045.
2-Polyprenyl-6-methoxy-1,4-benzoquinone + S-Adenosyl-L-methionine <=> 2-Polyprenyl-3-methyl-6-methoxy-1,4-benzoquinone + S-Adenosyl-L-homocysteine (R08774). Catalysed by demethylmenaquinone methyltransferase / 2-methoxy-6-polyprenyl-1,4-benzoquinol methylase: ubiE.

## Compounds on the reference map, across all species
L-Tyrosine; 4-Hydroxybenzoate; p-Coumaroyl-CoA; Chorismate; Geranyl diphosphate; Geranylgeranyl diphosphate; Ubiquinol; trans-Cinnamate; Homogentisate; 4-Coumarate; Menaquinone; Isochorismate; 3-(4-Hydroxyphenyl)pyruvate; Phylloquinone; alpha-Tocopherol; gamma-Tocopherol; 2-Succinylbenzoate; 4-Hydroxybenzoyl-CoA; 2-Succinylbenzoyl-CoA; Phylloquinol; 1,4-Dihydroxy-2-naphthoate; (R)-3-(4-Hydroxyphenyl)lactate; 4-(beta-D-Glucosyloxy)benzoate; all-trans-Nonaprenyl diphosphate; Phytyl diphosphate; 2-Polyprenylphenol; (1R,6R)-6-Hydroxy-2-succinylcyclohexa-2,4-diene-1-carboxylate; Menaquinol; all-trans-Polyprenyl diphosphate; 4-Hydroxy-3-polyprenylbenzoate; Vitamin K1 epoxide; Spirodilactone; Geranylhydroquinone; 2-Phytyl-1,4-naphthoquinone; delta-Tocopherol; beta-Tocopherol; alpha-Tocotrienol; beta-Tocotrienol; gamma-Tocotrienol; delta-Tocotrienol; 1,4-Dihydroxy-2-naphthoyl-CoA; 2-Methyl-6-phytylquinol; 2,3-Dimethyl-5-phytylquinol; 2-Succinyl-5-enolpyruvyl-6-hydroxy-3-cyclohexene-1-carboxylate; Plastoquinol-9; Futalosine; Dehypoxanthine futalosine; Cyclic dehypoxanthine futalosine; 1,4-Dihydroxy-6-naphthoate; Shikonin; 2-Polyprenyl-6-hydroxyphenol; 2-Polyprenyl-6-methoxyphenol; 3,4-Dihydroxy-5-polyprenylbenzoate; 3-Methoxy-4-hydroxy-5-polyprenylbenzoate; 2-Methyl-6-solanyl-1,4-benzoquinol; Geranyl-hydroxybenzoate; 3''-Hydroxy-geranylhydroquinone; Deoxyshikonin; Dihydroechinofuran; Dihydroshikonofuran; Demethylmenaquinol; 2-Methoxy-6-all-trans-polyprenyl-1,4-benzoquinol; 5-Methoxy-2-methyl-3-(all-trans-polyprenyl)benzene-1,4-diol; 2,3-Epoxymenaquinone; 6-Geranylgeranyl-2-methylbenzene-1,4-diol; 6-Geranylgeranyl-2,3-dimethylbenzene-1,4-diol; 3-[(1-Carboxyvinyl)oxy]benzoate; 6-Amino-6-deoxyfutalosine; Demethylphylloquinol; 3-Demethylubiquinol; 2-Carboxy-1,4-naphthoquinone

## Related pathways
Oxidative phosphorylation; Phenylalanine, tyrosine and tryptophan biosynthesis; Terpenoid backbone biosynthesis
